# Cardiolipin Biosynthesis CL(8:0/18:0/i-20:0/i-22:0) (SMP0319908, PW325578)

Organism: Mus musculus
Category: Metabolite Pathway / Metabolic
Propagated by homology from PW241301

## Description
Cardiolipin (CL) is an important component of the inner mitochondrial membrane where it constitutes about 20% of the total lipid composition. It is essential for the optimal function of numerous enzymes that are involved in mitochondrial energy metabolism (Wikipedia). Cardiolipin biosynthesis occurs mainly in the mitochondria, but there also exists an alternative synthesis route for CDP-diacylglycerol that takes place in the endoplasmic reticulum. This second route may supplement this pathway. All membrane-localized enzymes are coloured dark green in the image. First, dihydroxyacetone phosphate (or glycerone phosphate) from glycolysis is used by the cytosolic enzyme glycerol-3-phosphate dehydrogenase [NAD(+)] to synthesize sn-glycerol 3-phosphate. Second, the mitochondrial outer membrane enzyme glycerol-3-phosphate acyltransferase esterifies an acyl-group to the sn-1 position of sn-glycerol 3-phosphate to form 1-acyl-sn-glycerol 3-phosphate (lysophosphatidic acid or LPA). Third, the enzyme 1-acyl-sn-glycerol-3-phosphate acyltransferase converts LPA into phosphatidic acid (PA or 1,2-diacyl-sn-glycerol 3-phosphate) by esterifying an acyl-group to the sn-2 position of the glycerol backbone. PA is then transferred to the inner mitochondrial membrane to continue cardiolipin synthesis. Fourth, magnesium-dependent phosphatidate cytidylyltransferase catalyzes the conversion of PA into CDP-diacylglycerol. Fifth, CDP-diacylglycerol--glycerol-3-phosphate 3-phosphatidyltransferase synthesizes phosphatidylglycerophosphate (PGP). Sixth, phosphatidylglycerophosphatase and protein-tyrosine phosphatase dephosphorylates PGP to form phosphatidylglycerol (PG). Last, cardiolipin synthase catalyzes the synthesis of cardiolipin by transferring a phosphatidyl group from a second CDP-diacylglycerol to PG. It requires a divalent metal cation cofactor.

## Reactions among these elements
1. Dihydroxyacetone phosphate + NADH => Glycerol 3-phosphate + NAD; catalysed by Glycerol-3-phosphate dehydrogenase [NAD(+)], cytoplasmic (Gpd1)
2. Octanoyl-CoA + Glycerol 3-phosphate => Coenzyme A + LysoPA(8:0/0:0); catalysed by Glycerol-3-phosphate acyltransferase (Gpam)
3. LysoPA(8:0/0:0) + Stearoyl-CoA => Coenzyme A + PA(8:0/18:0); catalysed by 1-Acyl-sn-glycerol-3-phosphate acyltransferase epsilon

## Proteins
Glycerol-3-phosphate dehydrogenase [NAD(+)], cytoplasmic (Gpd1, P13707); Glycerol-3-phosphate dehydrogenase [NAD(+)], cytoplasmic (Gpd1, Q5DTS5); 1-Acyl-sn-glycerol-3-phosphate acyltransferase epsilon (Agpat5, Q9D1E8); 1-acyl-sn-glycerol-3-phosphate acyltransferase epsilon (Agpat5, Q8CGN6); Phosphatidate cytidylyltransferase 2 (Cds2, Q99L43); Phosphatidate cytidylyltransferase 2 (Cds2, Q6NSU1); CDP-diacylglycerol--glycerol-3-phosphate 3-phosphatidyltransferase, mitochondrial (Pgs1, Q8BHF7); CDP-diacylglycerol--glycerol-3-phosphate 3-phosphatidyltransferase, mitochondrial (Pgs1, Q8R4R7); Phosphatidylglycerophosphatase and protein-tyrosine phosphatase 1 (Ptpmt1, Q66GT5); Phosphatidylglycerophosphatase and protein-tyrosine phosphatase 1 (Ptpmt1, Q9D622); Glycerol-3-phosphate acyltransferase; Cardiolipin synthase

## Genes in the diagram
Gpam, Crls1

## Metabolites
CDP-DG(i-20:0/i-22:0); Coenzyme A; Cytidine monophosphate; Cytidine triphosphate; Dihydroxyacetone phosphate; Glycerol 3-phosphate; Hydrogen Ion; LysoPA(8:0/0:0); NAD; NADH; Octanoyl-CoA; PA(8:0/18:0); PG(16:0/16:0); Phosphate; Pyrophosphate; Stearoyl-CoA; Water

## References
PMID 3027100, PMID 3755721, PMID 3015943, PMID 1721057, PMID 16682971, PMID 16141072